One subsystem of V_cholerae_N16961 (behzadk/ParaGEM), a genome-scale metabolic model of an organism or community that the file does not name: 14 reactions and 13 genes.
The model file names no subsystems; reactions are grouped by the subsystem or pathway that their identifiers have in BiGG, VMH, KEGG or MetaCyc, so a group may be only a fragment of its pathway.

reaction | equation | compartment | EC | gene rule | PMID
Phosphoribosylpyrophosphate synthetase | ATP + Alpha-D-Ribose 5-phosphate <=> AMP + H+ + 5-Phospho-alpha-D-ribose 1-diphosphate | cytosol | 2.7.6.1 | AAF95328_1 | -
ATP phosphoribosyltransferase | ATP + 5-Phospho-alpha-D-ribose 1-diphosphate => Diphosphate + 1-(5-Phosphoribosyl)-ATP | cytosol | 2.4.2.17 | AAF94291_1 | -
Phosphoribosyl-ATP pyrophosphatase | H2O + 1-(5-Phosphoribosyl)-ATP => H+ + Diphosphate + 1-(5-Phosphoribosyl)-AMP | cytosol | 3.6.1.31 | AAF94298_1 | -
Phosphoribosyl-AMP cyclohydrolase | H2O + 1-(5-Phosphoribosyl)-AMP => 1-(5-Phosphoribosyl)-5-[(5-phosphoribosylamino)methylideneamino]imidazole-4-carboxamide | cytosol | 3.5.4.19 | AAF94298_1 | -
1-(5-phosphoribosyl)-5-[(5-phosphoribosylamino)methylideneamino)imidazole-4-carboxamide isomerase | 1-(5-Phosphoribosyl)-5-[(5-phosphoribosylamino)methylideneamino]imidazole-4-carboxamide <=> 5-[(5-phospho-1-deoxyribulos-1-ylamino)methylideneamino]-1-(5-phosphoribosyl)imidazole-4-carboxamide | cytosol | 5.3.1.16 | AAF94296_1 | -
Imidazole-glycerol-3-phosphate synthase | L-Glutamine + 5-[(5-phospho-1-deoxyribulos-1-ylamino)methylideneamino]-1-(5-phosphoribosyl)imidazole-4-carboxamide => 5-Amino-1-(5-Phospho-D-ribosyl)imidazole-4-carboxamide + D-erythro-1-(Imidazol-4-yl)glycerol 3-phosphate + L-Glutamate + H+ | cytosol | 4.1.3.- | AAF94295_1 and AAF94297_1 | - Closed in the default model.
Imidazoleglycerol-phosphate dehydratase | D-erythro-1-(Imidazol-4-yl)glycerol 3-phosphate => H2O + 3-(Imidazol-4-yl)-2-oxopropyl phosphate | cytosol | 4.2.1.19 | AAF94294_1 | -
Histidinol-phosphate transaminase | L-Glutamate + 3-(Imidazol-4-yl)-2-oxopropyl phosphate => 2-Oxoglutarate + L-Histidinol phosphate | cytosol | 2.6.1.9 | AAF94293_1 | -
Histidinol-phosphatase | H2O + L-Histidinol phosphate => L-Histidinol + Phosphate | cytosol | 3.1.3.15 | AAF94294_1 | -
Histidinol dehydrogenase | H2O + L-Histidinol + 2 NAD+ => 3 H+ + L-Histidine + 2 NADH | cytosol | 1.1.1.23 | AAF94292_1 | -
Histidase r | L-Histidine => Ammonium + Urocanate | cytosol | 4.3.1.3 | AAF94361_1 | -
Urocanase | H2O + Urocanate => 4-Imidazolone-5-propanoate | cytosol | 4.2.1.49 | AAF94362_1 | -
Imidazolonepropionase | H2O + 4-Imidazolone-5-propanoate => H+ + N-Formimidoyl-L-glutamate | cytosol | 3.5.2.7 | AAF94364_1 | -
Formimidoylglutamase | H+ + H2O + N-Formimidoyl-L-glutamate => L-Glutamate + Formamide | cytosol | 3.5.3.8 | AAF94363_1 | -

Genes: AAF94291_1, AAF94363_1, AAF94361_1, AAF94292_1, AAF94294_1, AAF94293_1, AAF94295_1, AAF94297_1, AAF94364_1, AAF94298_1, AAF94296_1, AAF95328_1, AAF94362_1

Subsystem: Histidine metabolism